# Cardiolipin Biosynthesis CL(10:0/i-14:0/24:0/a-25:0) (SMP0181182, PW182874)

Organism: Homo sapiens
Category: Metabolic

## Summary
Cardiolipin (CL) is an important component of the inner mitochondrial membrane where it constitutes about 20% of the total lipid composition. It is essential for the optimal function of numerous enzymes that are involved in mitochondrial energy metabolism (Wikipedia). Cardiolipin biosynthesis occurs mainly in the mitochondria, but there also exists an alternative synthesis route for CDP-diacylglycerol that takes place in the endoplasmic reticulum. This second route may supplement this pathway. All membrane-localized enzymes are coloured dark green in the image. First, dihydroxyacetone phosphate (or glycerone phosphate) from glycolysis is used by the cytosolic enzyme glycerol-3-phosphate dehydrogenase [NAD(+)] to synthesize sn-glycerol 3-phosphate. Second, the mitochondrial outer membrane enzyme glycerol-3-phosphate acyltransferase esterifies an acyl-group to the sn-1 position of sn-glycerol 3-phosphate to form 1-acyl-sn-glycerol 3-phosphate (lysophosphatidic acid or LPA). Third, the enzyme 1-acyl-sn-glycerol-3-phosphate acyltransferase converts LPA into phosphatidic acid (PA or 1,2-diacyl-sn-glycerol 3-phosphate) by esterifying an acyl-group to the sn-2 position of the glycerol backbone. PA is then transferred to the inner mitochondrial membrane to continue cardiolipin synthesis. Fourth, magnesium-dependent phosphatidate cytidylyltransferase catalyzes the conversion of PA into CDP-diacylglycerol. Fifth, CDP-diacylglycerol--glycerol-3-phosphate 3-phosphatidyltransferase synthesizes phosphatidylglycerophosphate (PGP). Sixth, phosphatidylglycerophosphatase and protein-tyrosine phosphatase dephosphorylates PGP to form phosphatidylglycerol (PG). Last, cardiolipin synthase catalyzes the synthesis of cardiolipin by transferring a phosphatidyl group from a second CDP-diacylglycerol to PG. It requires a divalent metal cation cofactor.

## References
PMID 16678169, PMID 21173190, PMID 22409430, PMID 18238778, PMID 16460752, PMID 24549054, PMID 7772607, PMID 14702039, PMID 17974005